Geraniol degradation in Ligilactobacillus salivarius
Subsystem of Lactobacillus salivarius strain CCuG47826 (Tjmoutinho/Lactobacillus), a genome-scale metabolic model of Ligilactobacillus salivarius. It holds 5 reactions and 3 genes.
The model file names no subsystems; reactions are grouped by the subsystem or pathway that their identifiers have in BiGG, VMH, KEGG or MetaCyc, so a group may be only a fragment of its pathway.

- H2O + NAD + Geranial <=> NADH + 2 H+ + Geranic acid in the cytosol. rxn07875 (EC 1.2.1.-, 1.2.1.86), encoded by 1624__SBML_DOT<SBML_DOT__peg_._1522.
- 3-Hydroxy-3-(4-methylpent-3-en-1-yl)glutaryl-CoA <=> Acetate + 7-Methyl-3-oxo-6-octenoyl-CoA in the cytosol. 3-hydroxy-3-(4-methylpent-3-en-1-yl)glutaryl-CoA acetate-lyase (7-methyl-3-oxooct-6-enoyl-CoA-forming) (EC 4.1.3.26, 4.1.3.4), encoded by 1624__SBML_DOT<SBML_DOT__peg_._1272.
- H2O + NAD + (R)-(+)-Citronellal <=> NADH + 2 H+ + Citronellate in the cytosol. rxn07876 (EC 1.2.1.-), encoded by 1624__SBML_DOT<SBML_DOT__peg_._1522.
- H2O + NAD + (S)-(-)-Citronellal <=> NADH + 2 H+ + Citronellate in the cytosol. rxn07885 (EC 1.2.1.-), encoded by 1624__SBML_DOT<SBML_DOT__peg_._1522.
- NAD + 3-Hydroxy-5-methylhex-4-enoyl-CoA <=> NADH + H+ + 5-Methyl-3-oxo-4-hexenoyl-CoA in the cytosol. 3-hydroxy-5-methylhex-4-enoyl-CoA:NAD+ oxidoreductase (EC 1.1.1.35), encoded by 1624__SBML_DOT<SBML_DOT__peg_._1396.

Genes: 1624__SBML_DOT<SBML_DOT__peg_._1522, 1624__SBML_DOT<SBML_DOT__peg_._1272, 1624__SBML_DOT<SBML_DOT__peg_._1396